Cardiolipin Biosynthesis CL(20:5(5Z,8Z,11Z,14Z,17Z)/14:0/14:0/22:5(4Z,7Z,10Z,13Z,16Z)) (SMP0229366)

Organism: Homo sapiens
Category: Metabolite Pathway / Metabolic

Summary
Cardiolipin (CL) is an important component of the inner mitochondrial membrane where it constitutes about 20% of the total lipid composition. It is essential for the optimal function of numerous enzymes that are involved in mitochondrial energy metabolism (Wikipedia). Cardiolipin biosynthesis occurs mainly in the mitochondria, but there also exists an alternative synthesis route for CDP-diacylglycerol that takes place in the endoplasmic reticulum. This second route may supplement this pathway. All membrane-localized enzymes are coloured dark green in the image. First, dihydroxyacetone phosphate (or glycerone phosphate) from glycolysis is used by the cytosolic enzyme glycerol-3-phosphate dehydrogenase [NAD(+)] to synthesize sn-glycerol 3-phosphate. Second, the mitochondrial outer membrane enzyme glycerol-3-phosphate acyltransferase esterifies an acyl-group to the sn-1 position of sn-glycerol 3-phosphate to form 1-acyl-sn-glycerol 3-phosphate (lysophosphatidic acid or LPA). Third, the enzyme 1-acyl-sn-glycerol-3-phosphate acyltransferase converts LPA into phosphatidic acid (PA or 1,2-diacyl-sn-glycerol 3-phosphate) by esterifying an acyl-group to the sn-2 position of the glycerol backbone. PA is then transferred to the inner mitochondrial membrane to continue cardiolipin synthesis. Fourth, magnesium-dependent phosphatidate cytidylyltransferase catalyzes the conversion of PA into CDP-diacylglycerol. Fifth, CDP-diacylglycerol--glycerol-3-phosphate 3-phosphatidyltransferase synthesizes phosphatidylglycerophosphate (PGP). Sixth, phosphatidylglycerophosphatase and protein-tyrosine phosphatase dephosphorylates PGP to form phosphatidylglycerol (PG). Last, cardiolipin synthase catalyzes the synthesis of cardiolipin by transferring a phosphatidyl group from a second CDP-diacylglycerol to PG. It requires a divalent metal cation cofactor.

Reactions among these elements
1. Dihydroxyacetone phosphate + NADH => Glycerol 3-phosphate + NAD; enzyme: Glycerol-3-phosphate dehydrogenase [NAD(+)], cytoplasmic (GPD1)
2. Eicosapentaenoyl-CoA + Glycerol 3-phosphate => Coenzyme A + LysoPA(20:5(5Z,8Z,11Z,14Z,17Z)/0:0); enzyme: Glycerol-3-phosphate acyltransferase (GPAM)

Proteins
Glycerol-3-phosphate dehydrogenase [NAD(+)], cytoplasmic (GPD1, P21695); 1-Acyl-sn-glycerol-3-phosphate acyltransferase epsilon (AGPAT5, Q9NUQ2); Phosphatidate cytidylyltransferase 2 (CDS2, O95674); CDP-diacylglycerol--glycerol-3-phosphate 3-phosphatidyltransferase, mitochondrial (PGS1, Q32NB8); Phosphatidylglycerophosphatase and protein-tyrosine phosphatase 1 (PTPMT1, Q8WUK0); Cardiolipin synthase (CRLS1, Q9UJA2); Glycerol-3-phosphate acyltransferase

Genes in the diagram
GPAM

Metabolites
Coenzyme A; Cytidine monophosphate; Cytidine triphosphate; Dihydroxyacetone phosphate; Eicosapentaenoyl-CoA; Glycerol 3-phosphate; Hydrogen Ion; LysoPA(20:5(5Z,8Z,11Z,14Z,17Z)/0:0); NAD; NADH; PA(20:5(5Z,8Z,11Z,14Z,17Z)/14:0); PG(16:0/16:0); Phosphate; Pyrophosphate; Tetradecanoyl-CoA ; Water

References
PMID 16678169, PMID 21173190, PMID 22409430, PMID 18238778, PMID 16460752, PMID 24549054, PMID 7772607, PMID 14702039, PMID 17974005